One subsystem of Enterobacter-Hormaechei (paromita98/RECONSTRUCTION-OF-GENOME-SCALE-METABOLIC-MODEL), a genome-scale metabolic model of Enterobacter hormaechei: 6 reactions and 2 genes.

1. D-glucose-6-phosphate aldose-ketose-isomerase, EC 5.3.1.9
   D-glucose-6-phosphate ⇌ D-fructose-6-phosphate  (cytosol)
   Genes: NZ_CP035385_1_297669_299312
   KEGG R00771; MetaNetX MNXR106678

2. beta-D-Glucose 6-phosphate ketol-isomerase, EC 5.3.1.9
   beta-D-Glucose 6-phosphate ⇌ D-fructose-6-phosphate  (cytosol)
   Genes: NZ_CP035385_1_297669_299312

3. alpha-D-Glucose 6-phosphate ketol-isomerase, EC 5.3.1.9
   D-glucose-6-phosphate ⇌ beta-D-Glucose 6-phosphate  (cytosol)
   Genes: NZ_CP035385_1_297669_299312

4. Sorbitol-6-phosphate phosphohydrolase, EC 3.1.3.50
   H2O + Sorbitol 6-phosphate → Phosphate + Sorbitol  (cytosol)
   Genes: NZ_CP035385_1_1937199_1936534
   KEGG R02866; MetaNetX MNXR107787

5. alpha-D-Glucose 6-phosphate ketol-isomerase, EC 5.3.1.9
   6-O-phosphonato-alpha-D-glucopyranose ⇌ 6-O-phosphonato-beta-D-fructofuranose  (cytosol)
   Genes: NZ_CP035385_1_297669_299312

6. Sorbitol-6-phosphate phosphohydrolase, EC 3.1.3.50
   H2O + D-mannitol-1-phosphate → Phosphate + Sorbitol  (cytosol)
   Genes: NZ_CP035385_1_1937199_1936534

Genes: NZ_CP035385_1_297669_299312, NZ_CP035385_1_1937199_1936534

Subsystem: D-sorbitol biosynthesis I